Phenylalanine, tyrosine and tryptophan biosynthesis in an organism or community that the file does not name
Subsystem of SRR9222496.asm1 (Gibbons-Lab/2021_microbiome_course_data), a genome-scale metabolic model of an organism or community that the file does not name. It holds 5 reactions and 4 genes.
The model file names no subsystems; reactions are grouped by the subsystem or pathway that their identifiers have in BiGG, VMH, KEGG or MetaCyc, so a group may be only a fragment of its pathway.

- Chorismate + Ammonium -> Anthranilate + H2O + H+ + Pyruvate in the cytosol. Anthranilate synthase 2 (EC 4.1.3.27), encoded by k141_71_19 or k141_71_20 or (k141_71_19 and k141_71_20). KEGG R00985; MetaNetX MNXR95844.
- L-Arogenate -> CO2 + H2O + L-Phenylalanine in the cytosol. L-Arogenate hydro-lyase (EC 4.2.1.51, 4.2.1.91), encoded by k141_173_51. Rhea 12536, 12537; KEGG R00691; MetaNetX MNXR95958.
- L-Phenylalanine <-> D-phenylalanine + 2 H+ in the cytosol. Phenylalanine racemase, no gene assigned.
- NADP+ + Quinate <-> 3-Dehydroquinate + H+ + NADPH in the cytosol. Quinate dehydrogenase  NADP, no gene assigned.
- 3-Dehydroshikimate + H+ + NADH -> NAD+ + Shikimate in the cytosol. SKDH_1, encoded by k141_93_41.